Sulfur metabolism in an organism or community that the file does not name
Subsystem of blankName (saezlab/metabo-usecases), a genome-scale metabolic model of an organism or community that the file does not name. It holds 10 reactions and 11 genes.

1. 3-sulfino-L-alanine:2-oxoglutarate aminotransferase, EC 2.6.1.1
   3-sulfinoalanine + AKG + H+ -> 3-sulfinylpyruvic acid + glutamate  (cytosol)
   Genes: Got1

2. MAR03851
   3-sulfinylpyruvic acid + H2O -> H+ + pyruvate + sulfite  (cytosol)

3. MAR03866
   3-sulfinylpyruvic acid + H2O -> H+ + pyruvate + sulfite  (mitochondria)

4. MAR03915, EC 2.1.1.8
   SAM + THF -> 5-methyl-THF + SAH  (cytosol)
   Genes: Hnmt

5. 3'-phospho-5'-adenylyl sulfate 3'-phosphohydrolase, EC 3.1.3.7
   H2O + PAPS -> adenylyl sulfate + Pi  (cytosol)
   Genes: Bpnt1 or Bpnt2
   Evidence: PMID 10224133

6. MAR04188
   2 H+ + 4 NADPH + PAPS -> activated sulphur + 3 H2O + 4 NADP+ + PAP  (cytosol)

7. adenosine-3',5'-bisphosphate 3'-phosphohydrolase, EC 3.1.3.7
   H2O + PAP -> AMP + Pi  (cytosol)
   Genes: Bpnt1 or Bpnt2
   Evidence: PMID 10224133

8. S-adenosyl-L-methionine:sarcosine N-methyltransferase, EC 1.5.8.4
   dimethylglycine + H+ + SAH -> SAM + sarcosine  (cytosol)
   Genes: Dmgdh or Sardh

9. MAR04840, EC 1.1.1.50
   H2O + H2S2O3 -> 2 H+ + H2S + sulfate  (cytosol)

10. MAR04842, EC 1.2.1.5
   SAM -> activated methyl group + SAH  (cytosol)
   Genes: Aldh1a3 or Aldh3a1 or Aldh3b1 or Aldh3b2 or Aldh3b3